Path2Models BMID000000140926: Butanoate metabolism
Organism: Geobacter metallireducens (strain GS-15 / ATCC 53774 / DSM 7210)
26 reactions and 65 genes.
The model assigns no subsystems; reactions are grouped by the KEGG pathway of their KEGG reaction, so a group may be only a fragment of its pathway. Arrows are two-way because the pipeline did not curate directions.

1. Butanoyl-CoA:oxygen 2-oxidoreductase, EC 1.3.3.6, 1.3.8.1, 1.3.8.7, 1.3.99.-, 1.3.99.2, 1.3.99.3
   H(+) + crotonoyl-CoA(4-) + FADH2 ⇌ H(+) + butanoyl-CoA + FAD  (intracellular)
   Genes: Gmet_1715 or Gmet_3307

2. Butanoyl-CoA:(acceptor) 2,3-oxidoreductase, EC 1.3.1.44, 1.3.8.1, 1.3.99.2
   H(+) + NADH(2-) + crotonoyl-CoA(4-) ⇌ butanoyl-CoA + NAD(+)  (intracellular)
   Genes: Gmet_1715 or Gmet_3307

3. butanoyl-CoA:phosphate butanoyltransferase, EC 2.3.1.19
   CoA + butanoyl phosphate(2-) ⇌ butanoyl-CoA + phosphate  (intracellular)
   Genes: Gmet_2098 or MetaCyc_GHNY_2136_MONOMER

4. butanal:NADP+ oxidoreductase (CoA-acylating), EC 1.2.1.10, 1.2.1.57
   H(+) + butanoyl-CoA + NADPH ⇌ butanal + CoA + NADP(+)  (intracellular)

5. R03544, EC 1.1.1.-
   H(+) + NADH(2-) + butanal ⇌ butan-1-ol + NAD(+)  (intracellular)

6. R03545, EC 1.1.1.-
   H(+) + butanal + NADPH ⇌ butan-1-ol + NADP(+)  (intracellular)

7. Succinate-semialdehyde:NADP+ oxidoreductase, EC 1.2.1.16, 1.2.1.79
   2 H(+) + succinate(2-) + NADPH ⇌ 4-oxobutanoate + H2O + NADP(+)  (intracellular)
   Genes: Gmet_3395 or MetaCyc_GHNY_3443_MONOMER

8. (S)-3-Hydroxybutanoyl-CoA:NADP+ oxidoreductase, EC 1.1.1.157, 1.1.1.35
   H(+) + acetoacetyl-CoA(4-) + NADPH ⇌ (S)-3-hydroxybutanoyl-CoA(4-) + NADP(+)  (intracellular)
   Genes: Gmet_1717 or Gmet_2072 or Gmet_2203 or Gmet_2269 or Gmet_2196

9. (S)-3-Hydroxybutanoyl-CoA:NAD+ oxidoreductase, EC 1.1.1.157, 1.1.1.211, 1.1.1.35
   H(+) + NADH(2-) + acetoacetyl-CoA(4-) ⇌ (S)-3-hydroxybutanoyl-CoA(4-) + NAD(+)  (intracellular)
   Genes: Gmet_2196 or Gmet_1717 or Gmet_2072 or Gmet_2203 or Gmet_2269

10. (S)-3-Hydroxybutanoyl-CoA hydro-lyase, EC 4.2.1.-, 4.2.1.116, 4.2.1.17, 4.2.1.55
   H2O + crotonoyl-CoA(4-) ⇌ (S)-3-hydroxybutanoyl-CoA(4-)  (intracellular)
   Genes: Gmet_2196 or Gmet_1716 or Gmet_2212 or MetaCyc_GHNY_1600_MONOMER or MetaCyc_GHNY_2126_MONOMER or MetaCyc_GHNY_2188_MONOMER or MetaCyc_GHNY_2234_MONOMER or MetaCyc_GHNY_2242_MONOMER or MetaCyc_GHNY_2250_MONOMER or MetaCyc_GHNY_3332_MONOMER or MetaCyc_GHNY_3339_MONOMER or MetaCyc_GHNY_3353_MONOMER

11. (S)-3-Hydroxybutanoyl-CoA 3-epimerase, EC 5.1.2.3
   (R)-3-hydroxybutanoyl-CoA(4-) ⇌ (S)-3-hydroxybutanoyl-CoA(4-)  (intracellular)
   Genes: Gmet_2196

12. Succinate-semialdehyde:NAD+ oxidoreductase, EC 1.2.1.16, 1.2.1.24
   2 H(+) + NADH(2-) + succinate(2-) ⇌ 4-oxobutanoate + H2O + NAD(+)  (intracellular)
   Genes: Gmet_3395

13. Butanoyl-CoA:acetate CoA-transferase, EC 2.8.3.8
   acetyl-CoA(4-) + butyrate ⇌ butanoyl-CoA + acetate  (intracellular)
   Genes: MetaCyc_GHNY_3345_MONOMER

14. (E)-Glutaconate CoA-transferase, EC 2.8.3.12
   H(+) + 2-hydroxyglutarate(2-) + acetyl-CoA(4-) ⇌ acetate + 2-Hydroxyglutaryl-CoA  (intracellular)
   Genes: Gmet_1708 or Gmet_1709 or Gmet_2205

15. succinyl-CoA:acetoacetate CoA-transferase, EC 2.8.3.5
   acetoacetate + succinyl-CoA(5-) ⇌ acetoacetyl-CoA(4-) + succinate(2-)  (intracellular)
   Genes: Gmet_3296 or Gmet_3297

16. Acetyl-CoA:acetyl-CoA C-acetyltransferase, EC 2.3.1.16, 2.3.1.9
   CoA + acetoacetyl-CoA(4-) ⇌ 2 acetyl-CoA(4-)  (intracellular)
   Genes: Gmet_1719 or Gmet_2074 or Gmet_2197 or Gmet_2213 or Gmet_2268 or Gmet_3302

17. (S)-3-hydroxy-3-methylglutaryl-CoA acetoacetate-lyase (acetyl-CoA-forming), EC 4.1.3.4
   acetoacetate + acetyl-CoA(4-) ⇌ (3S)-3-hydroxy-3-methylglutaryl-CoA(5-)  (intracellular)
   Genes: Gmet_3293 or MetaCyc_GHNY_3341_MONOMER

18. Acetyl-CoA:formate C-acetyltransferase, EC 1.97.1.4, 2.3.1.54
   CoA + pyruvate ⇌ acetyl-CoA(4-) + formate  (intracellular)
   Genes: Gmet_1896 or Gmet_2509 or Gmet_2510 or Gmet_2511 or Gmet_2752 or Gmet_2753 or Gmet_2760 or Gmet_2764 or MetaCyc_GHNY_1563_MONOMER

19. pyruvate:ferredoxin 2-oxidoreductase (CoA-acetylating), EC 1.2.7.-, 1.2.7.1
   H(+) + CO(2) + reduced ferredoxin + acetyl-CoA(4-) ⇌ CoA + oxidized ferredoxin + pyruvate  (intracellular)
   Genes: Gmet_1896 or Gmet_2509 or Gmet_2510 or Gmet_2511 or Gmet_2752 or Gmet_2753 or Gmet_2760 or Gmet_2764 or Gmet_3419 or MetaCyc_GHNY_1325_MONOMER

20. pyruvate:pyruvate acetaldehydetransferase (decarboxylating), EC 2.2.1.6, 4.1.3.18
   H(+) + 2 pyruvate ⇌ CO(2) + 2-acetyllactate  (intracellular)
   Genes: Gmet_1260 or Gmet_1261 or MetaCyc_GHNY_1276_MONOMER or MetaCyc_GHNY_1277_MONOMER

21. L-glutamate 1-carboxy-lyase (4-aminobutanoate-forming), EC 4.1.1.15, 4.1.1.19
   H(+) + L-glutamate ⇌ CO(2) + 4-aminobutanoate  (intracellular)
   Genes: Gmet_1644

22. Succinate:ubiquinone oxidoreductase, EC 1.3.5.1
   succinate(2-) + Ubiquinone ⇌ Ubiquinol + fumarate(2-)  (intracellular)
   Genes: Gmet_0308 or Gmet_0309 or Gmet_0310 or Gmet_2395 or Gmet_2396 or Gmet_2397

23. (3R)-3-Hydroxybutanoyl-CoA hydro-lyase, EC 1.1.1.36, 4.2.1.55
   H2O + crotonoyl-CoA(4-) ⇌ (R)-3-hydroxybutanoyl-CoA(4-)  (intracellular)
   Genes: Gmet_1716 or Gmet_2212 or MetaCyc_GHNY_1743_MONOMER

24. Vinylacetyl-CoA delta3-delta2-isomerase, EC 5.3.3.3
   crotonoyl-CoA(4-) ⇌ vinylacetyl-CoA(4-)  (intracellular)
   Genes: Gmet_2215 or MetaCyc_GHNY_2253_MONOMER

25. 4-hydroxybutanoyl-CoA hydro-lyase, EC 4.2.1.120
   H2O + vinylacetyl-CoA(4-) ⇌ 4-hydroxybutyryl-CoA(4-)  (intracellular)
   Genes: Gmet_2215 or MetaCyc_GHNY_2253_MONOMER

26. ATP:butanoate 1-phosphotransferase, EC 2.7.2.7
   ATP + butyrate ⇌ butanoyl phosphate(2-) + ADP  (intracellular)
   Genes: Gmet_2106 or Gmet_2128 or MetaCyc_GHNY_2144_MONOMER or MetaCyc_GHNY_2166_MONOMER